A KEGG organism pathway
Organism: Salmonella enterica subsp. enterica serovar Typhimurium var. 5- CFSAN001921 (Prokaryotes > Bacteria > Enterobacteria > Salmonella)
The steps and any description are KEGG's general ones. This genome's genes are matched to them by orthology.

[Reactions]
- L-Glutamate => L-Glutamyl 5-phosphate. ATP + L-Glutamate <=> ADP + L-Glutamyl 5-phosphate (R00239, EC 2.7.2.11). Catalysed by glutamate 5-kinase: CFSAN001921_15795.
- L-Glutamyl 5-phosphate => L-Glutamate 5-semialdehyde. L-Glutamate 5-semialdehyde + Orthophosphate + NADP+ <=> L-Glutamyl 5-phosphate + NADPH + H+ (R03313, EC 1.2.1.41). Catalysed by glutamate-5-semialdehyde dehydrogenase: CFSAN001921_15790.

Name of this pathway: Carbapenem biosynthesis - Salmonella enterica subsp. enterica serovar Typhimurium var. 5- CFSAN001921
KEGG pathway setc00332
Class: Metabolism > Biosynthesis of other secondary metabolites
